A KEGG organism pathway
Organism: Corynebacterium ulcerans 05146 (Prokaryotes > Bacteria > Actinomycetota > Corynebacterium)
Derived from the reference map by orthology, which does not show that the pathway is active here.
Only part of this genome's gene assignments is listed here.

[Reaction sequence 1]
Step 1: D-Glucose 1-phosphate => dTDP-glucose. dTTP + D-Glucose 1-phosphate <=> Diphosphate + dTDP-glucose (R02328, EC 2.7.7.24). Catalysed by glucose-1-phosphate thymidylyltransferase: rfbA (Cul05146_0299).
Step 2: dTDP-glucose => dTDP-4-oxo-6-deoxy-D-glucose. dTDP-glucose <=> dTDP-4-oxo-6-deoxy-D-glucose + H2O (R06513, EC 4.2.1.46). Catalysed by dTDP-glucose 4,6-dehydratase: rmlB (Cul05146_0301).
Step 3: dTDP-4-oxo-6-deoxy-D-glucose <=> dTDP-4-dehydro-beta-L-rhamnose (R06514, EC 5.1.3.13). Catalysed by dTDP-4-dehydrorhamnose 3,5-epimerase/reductase: rmlD (Cul05146_0300).
Step 4: dTDP-4-dehydro-beta-L-rhamnose => dTDP-L-rhamnose. dTDP-L-rhamnose + NADP+ <=> dTDP-4-dehydro-beta-L-rhamnose + NADPH + H+ (R02777, EC 1.1.1.133). Catalysed by dTDP-4-dehydrorhamnose 3,5-epimerase/reductase: rmlD.

[Further reactions]
- D-Glucose 1-phosphate <=> D-Glucose 6-phosphate (R08639, EC 5.4.2.2). Catalysed by phosphoglucomutase: pgm (Cul05146_1864).
- D-Glucose 6-phosphate <=> 1D-myo-Inositol 3-phosphate (R07324, EC 5.5.1.4). Catalysed by myo-inositol-1-phosphate synthase: ino1 (Cul05146_0097).
- 1D-myo-Inositol 3-phosphate => myo-Inositol. 1D-myo-Inositol 3-phosphate + H2O <=> myo-Inositol + Orthophosphate (R01187, EC 3.1.3.25). Catalysed by myo-inositol-1(or 4)-monophosphatase: suhB (Cul05146_1348), impA2 (Cul05146_1512).
- D-Glucose => D-Glucose 6-phosphate. ATP + D-Glucose <=> ADP + D-Glucose 6-phosphate (R00299, EC 2.7.1.2). Catalysed by glucokinase: glk (Cul05146_1577), nanK (Cul05146_2279).

The pathway described above: Streptomycin biosynthesis - Corynebacterium ulcerans 05146
KEGG pathway cuz00521
Class: Metabolism > Biosynthesis of other secondary metabolites

[Modules complete in this genome]
- dTDP-L-Rha biosynthesis, Glc-1P => dTDP-L-Rha (M00793)
